469615.12 (emmamglass/ProbioticsAndWomensHealth): Fatty acid elongation
Organism: Fusobacterium gonidiaformans ATCC 25563
8 reactions and 3 genes.
The model file names no subsystems; reactions are grouped by the subsystem or pathway that their identifiers have in BiGG, VMH, KEGG or MetaCyc, so a group may be only a fragment of its pathway.
The model names genes by KEGG entries, such as spor:SporoP33_05790. These are probably homologs, not this organism's own genes.

reaction | equation | compartment | EC | gene rule | PMID
Enoyl-Coa Hydratase (C8:0) | (S)-Hydroxyoctanoyl-CoA <=> (2E)-Octenoyl-CoA + H2O | cytosol | 4.2.1.17, 4.2.1.74 | spor:SporoP33_05790 | -
Enoyl-Coa Hydratase (C6:0) | (S)-Hydroxyhexanoyl-CoA <=> H2O + (2E)-Hexenoyl-CoA | cytosol | 4.2.1.-, 4.2.1.17, 4.2.1.74 | spor:SporoP33_05790 | -
Enoyl-Coa Hydratase (C14:0) | (S)-3-Hydroxytetradecanoyl-CoA <=> (2E)-Tetradecenoyl-CoA + H2O | cytosol | 4.2.1.17, 4.2.1.74 | spor:SporoP33_05790 | -
Enoyl-Coa Hydratase (C12:0) | (S)-3-Hydroxydodecanoyl-CoA <=> (2E)-Dodecenoyl-CoA + H2O | cytosol | 4.2.1.17, 4.2.1.74 | spor:SporoP33_05790 | -
Enoyl-Coa Hydratase (C10:0) | (S)-Hydroxydecanoyl-CoA <=> (2E)-Decenoyl-CoA + H2O | cytosol | 4.2.1.17, 4.2.1.74 | spor:SporoP33_05790 | -
Enoyl-Coa Hydratase (C16:0) | (S)-3-Hydroxyhexadecanoyl-CoA <=> (2E)-Hexadecenoyl-CoA + H2O | cytosol | 4.2.1.17, 4.2.1.74 | spor:SporoP33_05790 | -
Palmitoyl-Coa Deacylase | H2O + Palmitoyl-CoA => CoA + H+ + Palmitate | cytosol | 3.1.2.2, 3.1.2.22 | non:NOS3756_20210 | -
Acetyl-Coa C-Acyltransferase, Putative / 3-Ketoacyl-Coa Thiolase, Putative | Acetyl-CoA + Butyryl-CoA <=> 3-Oxohexanoyl-CoA + CoA | cytosol | 2.3.1.16, 2.3.1.9 | fgo:C4N16_05400 | -